Reactions with no subsystem in Escherichia coli str. K-12 substr. MG1655
Subsystem of m9-EX_glc__D_e10.0-deletion_crpContext_Model (extrevaro/e-merlin), a genome-scale metabolic model of Escherichia coli str. K-12 substr. MG1655. It holds 3 reactions and 8 genes.

1. DsbD reductase (DSBDR)
   Fused thiol:disulfide interchange protein (oxidized) + Reduced thioredoxin → Fused thiol:disulfide interchange protein (reduced) + Oxidized thioredoxin  (cytosol)
   Genes: (trxC and dsbD) or (trxA and dsbD)

2. Glutaredoxin reductase (GRXR), EC 1.8.4.2
   Glutaredoxin (oxidized) + 2 Reduced glutathione → Glutaredoxin (reduced) + Oxidized glutathione  (cytosol)
   Genes: grxA or grxB or grxD or grxC

3. Superoxide dismutase (SPODMpp), EC 1.15.1.1
   2 H+ + 2 Superoxide anion → Hydrogen peroxide + O2  (periplasm)
   Genes: sodC Closed in the default model.